Cardiolipin Biosynthesis CL(22:6(4Z,7Z,10Z,13Z,16Z,19Z)/22:5(7Z,10Z,13Z,16Z,19Z)/22:5(7Z,10Z,13Z,16Z,19Z)/16:1(9Z)) (SMP0255697)

Organism: Homo sapiens
Category: Metabolite Pathway / Metabolic

Reactions among these elements
1. Dihydroxyacetone phosphate + NADH => Glycerol 3-phosphate + NAD; enzyme: Glycerol-3-phosphate dehydrogenase [NAD(+)], cytoplasmic (GPD1)
2. Docosahexaenoyl-CoA + Glycerol 3-phosphate => Coenzyme A + LysoPA(22:6(4Z,7Z,10Z,13Z,16Z,19Z)/0:0); enzyme: Glycerol-3-phosphate acyltransferase (GPAM)
3. LysoPA(22:6(4Z,7Z,10Z,13Z,16Z,19Z)/0:0) + Clupanodonoyl-CoA => PA(22:6(4Z,7Z,10Z,13Z,16Z,19Z)/22:5(7Z,10Z,13Z,16Z,19Z)) + Coenzyme A; enzyme: 1-Acyl-sn-glycerol-3-phosphate acyltransferase epsilon (AGPAT5)
4. Cytidine triphosphate + PA(22:6(4Z,7Z,10Z,13Z,16Z,19Z)/22:5(7Z,10Z,13Z,16Z,19Z)) => Pyrophosphate + CDP-DG(22:6(4Z,7Z,10Z,13Z,16Z,19Z)/22:5(7Z,10Z,13Z,16Z,19Z)); enzyme: Phosphatidate cytidylyltransferase 2 (CDS2)
5. CDP-DG(22:6(4Z,7Z,10Z,13Z,16Z,19Z)/22:5(7Z,10Z,13Z,16Z,19Z)) + Glycerol 3-phosphate => PGP(22:6(4Z,7Z,10Z,13Z,16Z,19Z)/22:5(7Z,10Z,13Z,16Z,19Z)) + Cytidine monophosphate; enzyme: CDP-diacylglycerol--glycerol-3-phosphate 3-phosphatidyltransferase, mitochondrial (PGS1)

Proteins
Glycerol-3-phosphate dehydrogenase [NAD(+)], cytoplasmic (GPD1, P21695); 1-Acyl-sn-glycerol-3-phosphate acyltransferase epsilon (AGPAT5, Q9NUQ2); Phosphatidate cytidylyltransferase 2 (CDS2, O95674); CDP-diacylglycerol--glycerol-3-phosphate 3-phosphatidyltransferase, mitochondrial (PGS1, Q32NB8); Phosphatidylglycerophosphatase and protein-tyrosine phosphatase 1 (PTPMT1, Q8WUK0); Cardiolipin synthase (CRLS1, Q9UJA2); Glycerol-3-phosphate acyltransferase

Genes in the diagram
GPAM

Metabolites
CDP-DG(22:5(7Z,10Z,13Z,16Z,19Z)/16:1(9Z)); CDP-DG(22:6(4Z,7Z,10Z,13Z,16Z,19Z)/22:5(7Z,10Z,13Z,16Z,19Z)); Clupanodonoyl-CoA; Coenzyme A; Cytidine monophosphate; Cytidine triphosphate; Dihydroxyacetone phosphate; Docosahexaenoyl-CoA; Glycerol 3-phosphate; Hydrogen Ion; LysoPA(22:6(4Z,7Z,10Z,13Z,16Z,19Z)/0:0); NAD; NADH; PA(22:6(4Z,7Z,10Z,13Z,16Z,19Z)/22:5(7Z,10Z,13Z,16Z,19Z)); PG(16:0/16:0); PGP(22:6(4Z,7Z,10Z,13Z,16Z,19Z)/22:5(7Z,10Z,13Z,16Z,19Z)); Phosphate; Pyrophosphate; Water

Description
Cardiolipin (CL) is an important component of the inner mitochondrial membrane where it constitutes about 20% of the total lipid composition. It is essential for the optimal function of numerous enzymes that are involved in mitochondrial energy metabolism (Wikipedia). Cardiolipin biosynthesis occurs mainly in the mitochondria, but there also exists an alternative synthesis route for CDP-diacylglycerol that takes place in the endoplasmic reticulum. This second route may supplement this pathway. All membrane-localized enzymes are coloured dark green in the image. First, dihydroxyacetone phosphate (or glycerone phosphate) from glycolysis is used by the cytosolic enzyme glycerol-3-phosphate dehydrogenase [NAD(+)] to synthesize sn-glycerol 3-phosphate. Second, the mitochondrial outer membrane enzyme glycerol-3-phosphate acyltransferase esterifies an acyl-group to the sn-1 position of sn-glycerol 3-phosphate to form 1-acyl-sn-glycerol 3-phosphate (lysophosphatidic acid or LPA). Third, the enzyme 1-acyl-sn-glycerol-3-phosphate acyltransferase converts LPA into phosphatidic acid (PA or 1,2-diacyl-sn-glycerol 3-phosphate) by esterifying an acyl-group to the sn-2 position of the glycerol backbone. PA is then transferred to the inner mitochondrial membrane to continue cardiolipin synthesis. Fourth, magnesium-dependent phosphatidate cytidylyltransferase catalyzes the conversion of PA into CDP-diacylglycerol. Fifth, CDP-diacylglycerol--glycerol-3-phosphate 3-phosphatidyltransferase synthesizes phosphatidylglycerophosphate (PGP). Sixth, phosphatidylglycerophosphatase and protein-tyrosine phosphatase dephosphorylates PGP to form phosphatidylglycerol (PG). Last, cardiolipin synthase catalyzes the synthesis of cardiolipin by transferring a phosphatidyl group from a second CDP-diacylglycerol to PG. It requires a divalent metal cation cofactor.

References
PMID 16678169, PMID 21173190, PMID 22409430, PMID 18238778, PMID 24549054, PMID 7772607, PMID 14702039, PMID 17974005